One subsystem of blankName (saracardoso/Metabolic_Models), a genome-scale metabolic model of Homo sapiens: 62 reactions and 8 genes.

- H2O + propanoyl-CoA → CoA + H+ + propanoate in the cytosol. MAR00154 (EC 3.1.2.2), encoded by ACOT7 or ACOT2 or ACOT9 or BAAT or ACOT4 or ACOT1 or ACOT6. PMID 11013297, 11013297. Closed in the default model.
- H2O + lauroyl-CoA → CoA + H+ + lauric acid in the cytosol. MAR00189 (EC 3.1.2.2), encoded by ACOT7 or ACOT2 or BAAT or ACOT4 or ACOT1 or ACOT6. Closed in the default model.
- H2O + tridecanoyl-CoA → CoA + H+ + tridecylic acid in the cytosol. MAR00193 (EC 3.1.2.2), encoded by ACOT7 or ACOT2 or BAAT or ACOT4 or ACOT1 or ACOT6. Closed in the default model.
- H2O + myristoyl-CoA → CoA + H+ + myristic acid in the cytosol. MAR00197 (EC 3.1.2.2), encoded by ACOT7 or ACOT2 or BAAT or ACOT4 or ACOT1 or ACOT6. Closed in the default model.
- (9E)-tetradecenoyl-CoA + H2O → (9E)-tetradecenoic acid + CoA + H+ in the cytosol. MAR00201 (EC 3.1.2.2), encoded by ACOT7 or ACOT2 or BAAT or ACOT4 or ACOT1 or ACOT6. Closed in the default model.
- (7Z)-tetradecenoyl-CoA + H2O → (7Z)-tetradecenoic acid + CoA + H+ in the cytosol. MAR00206 (EC 3.1.2.2), encoded by ACOT7 or ACOT2 or BAAT or ACOT4 or ACOT1 or ACOT6. Closed in the default model.
- 5-tetradecenoyl-CoA + H2O → CoA + H+ + physeteric acid in the cytosol. MAR00210 (EC 3.1.2.2), encoded by ACOT7 or ACOT2 or BAAT or ACOT4 or ACOT1 or ACOT6. Closed in the default model.
- H2O + pentadecanoyl-CoA → CoA + H+ + pentadecylic acid in the cytosol. MAR00214 (EC 3.1.2.2), encoded by ACOT7 or ACOT2 or BAAT or ACOT4 or ACOT1 or ACOT6. Closed in the default model.
- H2O + palmitoyl-CoA → CoA + H+ + palmitate in the cytosol. MAR00223 (EC 3.1.2.2), encoded by ACOT7 or ACOT2 or BAAT or ACOT4 or ACOT1 or ACOT6. Closed in the default model.
- H2O + palmitoleoyl-CoA → CoA + H+ + palmitolate in the cytosol. MAR00230 (EC 3.1.2.2), encoded by ACOT7 or ACOT2 or BAAT or ACOT4 or ACOT1 or ACOT6. Closed in the default model.
- 7-hexadecenoyl-CoA + H2O → 7-palmitoleic acid + CoA + H+ in the cytosol. MAR00234 (EC 3.1.2.2), encoded by ACOT7 or ACOT2 or BAAT or ACOT4 or ACOT1 or ACOT6. Closed in the default model.
- H2O + heptadecanoyl-CoA → CoA + H+ + margaric acid in the cytosol. MAR00238 (EC 3.1.2.2), encoded by ACOT7 or ACOT2 or BAAT or ACOT4 or ACOT1 or ACOT6. Closed in the default model.
- (10Z)-heptadecenoyl-CoA + H2O → (10Z)-heptadecenoic acid + CoA + H+ in the cytosol. MAR00242 (EC 3.1.2.2), encoded by ACOT7 or ACOT2 or BAAT or ACOT4 or ACOT1 or ACOT6. Closed in the default model.
- 9-heptadecenoyl-CoA + H2O → 9-heptadecylenic acid + CoA + H+ in the cytosol. MAR00246 (EC 3.1.2.2), encoded by ACOT7 or ACOT2 or BAAT or ACOT4 or ACOT1 or ACOT6. Closed in the default model.
- H2O + stearoyl-CoA → CoA + H+ + stearate in the cytosol. MAR00250 (EC 3.1.2.2), encoded by ACOT7 or ACOT2 or BAAT or ACOT4 or ACOT1 or ACOT6. PMID 10092594, 9153233, 16103133, 16940157, 16103133, 16940157, 10578051, 16103133, 16940157, 16103133, 16940157, 16103133, 16940157, 16940157. Closed in the default model.
- (13Z)-octadecenoyl-CoA + H2O → (13Z)-octadecenoic acid + CoA + H+ in the cytosol. MAR00256 (EC 3.1.2.2), encoded by ACOT7 or ACOT2 or BAAT or ACOT4 or ACOT1 or ACOT6. Closed in the default model.
- cis-vaccenoyl-CoA + H2O → cis-vaccenic acid + CoA + H+ in the cytosol. MAR00260 (EC 3.1.2.2), encoded by ACOT7 or ACOT2 or BAAT or ACOT4 or ACOT1 or ACOT6. Closed in the default model.
- H2O + oleoyl-CoA → CoA + H+ + oleate in the cytosol. MAR00264 (EC 3.1.2.2), encoded by ACOT7 or ACOT2 or BAAT or ACOT4 or ACOT1 or ACOT6. Closed in the default model.
- (9E)-octadecenoyl-CoA + H2O → CoA + elaidate + H+ in the cytosol. MAR00268 (EC 3.1.2.2), encoded by ACOT7 or ACOT2 or BAAT or ACOT4 or ACOT1 or ACOT6. Closed in the default model.
- (7Z)-octadecenoyl-CoA + H2O → (7Z)-octadecenoic acid + CoA + H+ in the cytosol. MAR00272 (EC 3.1.2.2), encoded by ACOT7 or ACOT2 or BAAT or ACOT4 or ACOT1 or ACOT6. Closed in the default model.
- (6Z,9Z)-octadecadienoyl-CoA + H2O → (6Z,9Z)-octadecadienoic acid + CoA + H+ in the cytosol. MAR00276 (EC 3.1.2.2), encoded by ACOT7 or ACOT2 or BAAT or ACOT4 or ACOT1 or ACOT6. Closed in the default model.
- H2O + nonadecanoyl-CoA → CoA + H+ + nonadecylic acid in the cytosol. MAR00280 (EC 3.1.2.2), encoded by ACOT7 or ACOT2 or BAAT or ACOT4 or ACOT1 or ACOT6. Closed in the default model.
- eicosanoyl-CoA + H2O → CoA + eicosanoate + H+ in the cytosol. MAR00284 (EC 3.1.2.2), encoded by ACOT7 or ACOT2 or BAAT or ACOT4 or ACOT1 or ACOT6. PMID 10092594, 9153233, 16103133, 16940157, 16103133, 16940157, 10578051, 16103133, 16940157, 16103133, 16940157, 16103133, 16940157, 16940157. Closed in the default model.
- (13Z)-eicosenoyl-CoA + H2O → (13Z)-eicosenoic acid + CoA + H+ in the cytosol. MAR00290 (EC 3.1.2.2), encoded by ACOT7 or ACOT2 or BAAT or ACOT4 or ACOT1 or ACOT6. Closed in the default model.
- (11Z)-eicosenoyl-CoA + H2O → cis-gondoic acid + CoA + H+ in the cytosol. MAR00294 (EC 3.1.2.2), encoded by ACOT7 or ACOT2 or BAAT or ACOT4 or ACOT1 or ACOT6. Closed in the default model.
- 9-eicosenoyl-CoA + H2O → 9-eicosenoic acid + CoA + H+ in the cytosol. MAR00298 (EC 3.1.2.2), encoded by ACOT7 or ACOT2 or BAAT or ACOT4 or ACOT1 or ACOT6. Closed in the default model.
- (8Z,11Z)-eicosadienoyl-CoA + H2O → 8,11-eicosadienoic acid + CoA + H+ in the cytosol. MAR00302 (EC 3.1.2.2), encoded by ACOT7 or ACOT2 or BAAT or ACOT4 or ACOT1 or ACOT6. Closed in the default model.
- (5Z,8Z,11Z)-eicosatrienoyl-CoA + H2O → CoA + H+ + mead acid in the cytosol. MAR00306 (EC 3.1.2.2), encoded by ACOT7 or ACOT2 or BAAT or ACOT4 or ACOT1 or ACOT6. Closed in the default model.
- H2O + heneicosanoyl-CoA → CoA + H+ + henicosanoic acid in the cytosol. MAR00310 (EC 3.1.2.2), encoded by ACOT7 or ACOT2 or BAAT or ACOT4 or ACOT1 or ACOT6. Closed in the default model.
- docosanoyl-CoA + H2O → behenic acid + CoA + H+ in the cytosol. MAR00314 (EC 3.1.2.2), encoded by ACOT7 or ACOT2 or BAAT or ACOT4 or ACOT1 or ACOT6. PMID 10092594, 9153233, 16103133, 16940157, 16103133, 16940157, 10578051, 16103133, 16940157, 16103133, 16940157, 16103133, 16940157, 16940157. Closed in the default model.
- (13Z)-docosenoyl-CoA + H2O → cis-erucic acid + CoA + H+ in the cytosol. MAR00320 (EC 3.1.2.2), encoded by ACOT7 or ACOT2 or BAAT or ACOT4 or ACOT1 or ACOT6. Closed in the default model.
- (11Z)-docosenoyl-CoA + H2O → cis-cetoleic acid + CoA + H+ in the cytosol. MAR00324 (EC 3.1.2.2), encoded by ACOT7 or ACOT2 or BAAT or ACOT4 or ACOT1 or ACOT6. Closed in the default model.
- H2O + tricosanoyl-CoA → CoA + H+ + tricosanoic acid in the cytosol. MAR00328 (EC 3.1.2.2), encoded by ACOT7 or ACOT2 or BAAT or ACOT4 or ACOT1 or ACOT6. Closed in the default model.
- H2O + tetracosanoyl-CoA → CoA + H+ + lignocerate in the cytosol. MAR00332 (EC 3.1.2.2), encoded by ACOT7 or ACOT2 or BAAT or ACOT4 or ACOT1 or ACOT6. PMID 10092594, 9153233, 16103133, 16940157, 16103133, 16940157, 10578051, 16103133, 16940157, 16103133, 16940157, 16103133, 16940157, 16940157. Closed in the default model.
- (15Z)-tetracosenoyl-CoA + H2O → CoA + H+ + nervonic acid in the cytosol. MAR00338 (EC 3.1.2.2), encoded by ACOT7 or ACOT2 or BAAT or ACOT4 or ACOT1 or ACOT6. Closed in the default model.
- H2O + hexacosanoyl-CoA → cerotic acid + CoA + H+ in the cytosol. MAR00342 (EC 3.1.2.2), encoded by ACOT7 or ACOT2 or BAAT or ACOT4 or ACOT1 or ACOT6. Closed in the default model.
- H2O + hexacosenoyl-CoA → CoA + H+ + ximenic acid in the cytosol. MAR00346 (EC 3.1.2.2), encoded by ACOT7 or ACOT2 or BAAT or ACOT4 or ACOT1 or ACOT6. Closed in the default model.
- H2O + linolenoyl-CoA → CoA + H+ + linolenate in the cytosol. MAR00350 (EC 3.1.2.2), encoded by ACOT7 or ACOT2 or BAAT or ACOT4 or ACOT1 or ACOT6. Closed in the default model.
- (6Z,9Z,12Z,15Z)-octadecatetraenoyl-CoA + H2O → CoA + H+ + stearidonic acid in the cytosol. MAR00354 (EC 3.1.2.2), encoded by ACOT7 or ACOT2 or BAAT or ACOT4 or ACOT1 or ACOT6. Closed in the default model.
- (8Z,11Z,14Z,17Z)-eicosatetraenoyl-CoA + H2O → CoA + H+ + omega-3-arachidonic acid in the cytosol. MAR00358 (EC 3.1.2.2), encoded by ACOT7 or ACOT2 or BAAT or ACOT4 or ACOT1 or ACOT6. Closed in the default model.
- (5Z,8Z,11Z,14Z,17Z)-eicosapentaenoyl-CoA + H2O → CoA + EPA + H+ in the cytosol. MAR00362 (EC 3.1.2.2), encoded by ACOT7 or ACOT2 or BAAT or ACOT4 or ACOT1 or ACOT6. Closed in the default model.
- (7Z,10Z,13Z,16Z,19Z)-docosapentaenoyl-CoA + H2O → CoA + DPA + H+ in the cytosol. MAR00366 (EC 3.1.2.2), encoded by ACOT7 or ACOT2 or BAAT or ACOT4 or ACOT1 or ACOT6. Closed in the default model.
- (9Z,12Z,15Z,18Z,21Z)-tetracosapentaenoyl-CoA + H2O → (9Z,12Z,15Z,18Z,21Z)-TPA + CoA + H+ in the cytosol. MAR00370 (EC 3.1.2.2), encoded by ACOT7 or ACOT2 or BAAT or ACOT4 or ACOT1 or ACOT6. Closed in the default model.
- (6Z,9Z,12Z,15Z,18Z,21Z)-tetracosahexaenoyl-CoA + H2O → (6Z,9Z,12Z,15Z,18Z,21Z)-THA + CoA + H+ in the cytosol. MAR00374 (EC 3.1.2.2), encoded by ACOT7 or ACOT2 or BAAT or ACOT4 or ACOT1 or ACOT6. Closed in the default model.
- (4Z,7Z,10Z,13Z,16Z,19Z)-docosahexaenoyl-CoA + H2O → CoA + DHA + H+ in the cytosol. MAR00378 (EC 3.1.2.2), encoded by ACOT7 or ACOT2 or BAAT or ACOT4 or ACOT1 or ACOT6. Closed in the default model.
- (11Z,14Z,17Z)-eicosatrienoyl-CoA + H2O → (11Z,14Z,17Z)-eicosatrienoic acid + CoA + H+ in the cytosol. MAR00382 (EC 3.1.2.2), encoded by ACOT7 or ACOT2 or BAAT or ACOT4 or ACOT1 or ACOT6. Closed in the default model.
- 13,16,19-docosatrienoyl-CoA + H2O → 13,16,19-docosatrienoic acid + CoA + H+ in the cytosol. MAR00386 (EC 3.1.2.2), encoded by ACOT7 or ACOT2 or BAAT or ACOT4 or ACOT1 or ACOT6. Closed in the default model.
- 10,13,16,19-docosatetraenoyl-CoA + H2O → 10,13,16,19-docosatetraenoic acid + CoA + H+ in the cytosol. MAR00390 (EC 3.1.2.2), encoded by ACOT7 or ACOT2 or BAAT or ACOT4 or ACOT1 or ACOT6. Closed in the default model.
- 12,15,18,21-tetracosatetraenoyl-CoA + H2O → 12,15,18,21-tetracosatetraenoic acid + CoA + H+ in the cytosol. MAR00394 (EC 3.1.2.2), encoded by ACOT7 or ACOT2 or BAAT or ACOT4 or ACOT1 or ACOT6. Closed in the default model.
- H2O + linoleoyl-CoA → CoA + H+ + linoleate in the cytosol. MAR00398 (EC 3.1.2.2), encoded by ACOT7 or ACOT2 or BAAT or ACOT4 or ACOT1 or ACOT6. Closed in the default model.
- gamma-linolenoyl-CoA + H2O → CoA + gamma-linolenate + H+ in the cytosol. MAR00402 (EC 3.1.2.2), encoded by ACOT7 or ACOT2 or BAAT or ACOT4 or ACOT1 or ACOT6. Closed in the default model.
- dihomo-gamma-linolenoyl-CoA + H2O → CoA + dihomo-gamma-linolenate + H+ in the cytosol. MAR00406 (EC 3.1.2.2), encoded by ACOT7 or ACOT2 or BAAT or ACOT4 or ACOT1 or ACOT6. Closed in the default model.
- arachidonyl-CoA + H2O → arachidonate + CoA + H+ in the cytosol. MAR00410 (EC 3.1.2.2), encoded by ACOT7 or ACOT2 or BAAT or ACOT4 or ACOT1 or ACOT6. Closed in the default model.
- (7Z,10Z,13Z,16Z)-docosatetraenoyl-CoA + H2O → adrenic acid + CoA + H+ in the cytosol. MAR00414 (EC 3.1.2.2), encoded by ACOT7 or ACOT2 or BAAT or ACOT4 or ACOT1 or ACOT6. Closed in the default model.
- (9Z,12Z,15Z,18Z)-tetracosatetraenoyl-CoA + H2O → (9Z,12Z,15Z,18Z)-TTA + CoA + H+ in the cytosol. MAR00418 (EC 3.1.2.2), encoded by ACOT7 or ACOT2 or BAAT or ACOT4 or ACOT1 or ACOT6. Closed in the default model.
- (6Z,9Z,12Z,15Z,18Z)-tetracosapentaenoyl-CoA + H2O → (6Z,9Z,12Z,15Z,18Z)-TPA + CoA + H+ in the cytosol. MAR00422 (EC 3.1.2.2), encoded by ACOT7 or ACOT2 or BAAT or ACOT4 or ACOT1 or ACOT6. Closed in the default model.
- (4Z,7Z,10Z,13Z,16Z)-docosapentaenoyl-CoA + H2O → (4Z,7Z,10Z,13Z,16Z)-DPA + CoA + H+ in the cytosol. MAR00426 (EC 3.1.2.2), encoded by ACOT7 or ACOT2 or BAAT or ACOT4 or ACOT1 or ACOT6. Closed in the default model.
- (11Z,14Z)-eicosadienoyl-CoA + H2O → (11Z,14Z)-eicosadienoic acid + CoA + H+ in the cytosol. MAR00430 (EC 3.1.2.2), encoded by ACOT7 or ACOT2 or BAAT or ACOT4 or ACOT1 or ACOT6. Closed in the default model.
- (13Z,16Z)-docosadienoyl-CoA + H2O → (13Z,16Z)-docosadienoic acid + CoA + H+ in the cytosol. MAR00434 (EC 3.1.2.2), encoded by ACOT7 or ACOT2 or BAAT or ACOT4 or ACOT1 or ACOT6. Closed in the default model.
- 10,13,16-docosatrienoyl-CoA + H2O → 10,13,16-docosatriynoic acid + CoA + H+ in the cytosol. MAR00438 (EC 3.1.2.2), encoded by ACOT7 or ACOT2 or BAAT or ACOT4 or ACOT1 or ACOT6. Closed in the default model.
- acetyl-CoA + H2O → acetate + CoA + H+ in the peroxisome. MAR03475 (EC 3.1.2.27), encoded by ACOT8. PMID 10092594, 16756494.
- formyl-CoA + H2O → CoA + formate + H+ in the cytosol. MAR03477, no gene assigned. PMID 9166898.

Subsystem: Acyl-CoA hydrolysis